One subsystem of AGORA2 Lactobacillus reuteri I5007, a genome-scale metabolic model of Lactobacillus reuteri I5007, version 2.01: 4 reactions and 8 genes.
Reactions are grouped by the subsystem they have in other AGORA2 strains.

1. Adenine Phosphoribosyltransferase, EC 2.4.2.7, 2.4.2.8
   Adenine + 5-Phospho-alpha-D-ribose 1-diphosphate -> AMP + Diphosphate  (cytoplasm)
   Genes: WP_003674338.1 or LRI_RS06105
   Rhea 16612; KEGG R00190; MetaNetX MNXR95482

2. Guanine Phosphoribosyltransferase, EC 2.4.2.22, 2.4.2.7, 2.4.2.8
   Guanine + 5-Phospho-alpha-D-ribose 1-diphosphate -> GMP + Diphosphate  (cytoplasm)
   Genes: LRI_RS09415 or LRI_RS08525
   Rhea 25427; KEGG R01229; MetaNetX MNXR100409

3. Hypoxanthine Phosphoribosyltransferase (Hypoxanthine), EC 2.4.2.8
   Hypoxanthine + 5-Phospho-alpha-D-ribose 1-diphosphate -> IMP + Diphosphate  (cytoplasm)
   Genes: LRI_RS08525 or LRI_RS09415
   Rhea 17976; KEGG R01132; MetaNetX MNXR100752

4. uracil phosphoribosyltransferase, EC 2.4.2.9
   5-Phospho-alpha-D-ribose 1-diphosphate + uracil -> Diphosphate + UMP  (cytoplasm)
   Genes: LRI_RS00395 and (LRI_RS00395 or WP_003676152.1 or LRI_RS07355 or WP_003666232.1)
   KEGG R00966; MetaNetX MNXR105142

Subsystem: Nucleotide salvage pathway